74426.49 (emmamglass/PATHGENN): Valine, leucine and isoleucine degradation
Organism: Collinsella aerofaciens
9 reactions and 4 genes.
The model file names no subsystems; reactions are grouped by the subsystem or pathway that their identifiers have in BiGG, VMH, KEGG or MetaCyc, so a group may be only a fragment of its pathway.
Identifiers like caer:CSV91_06340 are KEGG genes, often of other species, which seem to stand in for this genome's matching genes.

1. 3-Hydroxy-2-methylpropanoate:NAD+ oxidoreductase, EC 1.1.1.31, 1.1.1.35
   (2R)-3-hydroxy-2-methylpropanoate + NAD <=> (2S)-2-methyl-3-oxopropanoate + NADH + H+  (cytosol)
   Genes: caer:CSV91_06340

2. (S)-Methylmalonate semialdehyde:NAD+ oxidoreductase, EC 1.2.1.3
   3-Oxo-2-methylpropanoate + H2O + NAD <=> Methylmalonate + NADH + 2 H+  (cytosol)
   Genes: caer:CSV91_00490

3. Valine Transaminase, EC 2.6.1.42, 2.6.1.6
   L-Valine + 2-Oxoglutarate <=> 3-Methyl-2-oxobutanoate + L-Glutamate  (cytosol)
   Genes: caer:CSV91_07270

4. Isoleucine Transaminase, EC 2.6.1.42
   L-Isoleucine + 2-Oxoglutarate <=> 3MOP + L-Glutamate  (cytosol)
   Genes: caer:CSV91_07270

5. BRANCHED-CHAINAMINOTRANSFERLEU-RXN, EC 2.6.1.42, 2.6.1.6, 2.6.1.67
   L-Leucine + 2-Oxoglutarate <=> 4MOP + L-Glutamate  (cytosol)
   Genes: caer:CSV91_07270

6. 3-methyl-2-oxobutanoate dehydrogenase, 4-Methyl-2-oxopentanoate transforming, EC 1.2.4.4
   TPP + H+ + 4MOP <=> 3-Methyl-1-hydroxybutyl-TPP + CO2  (cytosol)
   Genes: sta:STHERM_c19760

7. 3-methyl-2-oxobutanoate dehydrogenase, 3-Methyl-2-oxopentanoate transforming, EC 1.2.4.4
   TPP + H+ + 3MOP <=> 2-Methyl-1-hydroxybutyl-TPP + CO2  (cytosol)
   Genes: sta:STHERM_c19760

8. 3-methyl-2-oxobutanoate dehydrogenase, EC 1.2.4.4
   TPP + H+ + 3-Methyl-2-oxobutanoate <=> CO2 + 2-Methyl-1-hydroxypropyl-TPP  (cytosol)
   Genes: sta:STHERM_c19760

9. 3-methyl-2-oxobutanoate dehydrogenase, 2-Methyl-1-hydroxypropyl-ThPP transforming, EC 1.2.4.4
   2-Methyl-1-hydroxypropyl-TPP + Lipoamide <=> TPP + S-(2-Methylpropionyl)-dihydrolipoamide  (cytosol)
   Genes: sta:STHERM_c19760